One subsystem of AGORA2 Clostridium acetobutylicum EA 2018, a genome-scale metabolic model of Clostridium acetobutylicum EA 2018, version 2.01: 24 reactions and 16 genes.

- chorismate + L-glutamine → 4-amino-4-deoxychorismate + L-glutamate in the cytosol. 4-amino-4-deoxychorismate synthase (EC 2.6.1.85), encoded by 863638.3.3196_21.peg. MetaNetX MNXR30623.
- ATP + Dihydropteroate + L-glutamate → ADP + 7,8-Dihydrofolate + proton + hydrogenphosphate in the cytosol. dihydrofolate synthase (EC 6.3.2.12), encoded by 863638.3.2439_11_19.peg. MetaNetX MNXR32670.
- 7,8-Dihydrofolate + Nicotinamide adenine dinucleotide phosphate ⇌ Folate + Nicotinamide adenine dinucleotide phosphate - reduced in the cytosol. dihydrofolate reductase (EC 1.5.1.3), encoded by CEA_RS15370. MetaNetX MNXR2269.
- 7,8-Dihydrofolate + proton + Nicotinamide adenine dinucleotide phosphate - reduced ⇌ Nicotinamide adenine dinucleotide phosphate + 5,6,7,8-Tetrahydrofolate in the cytosol. Dihydrofolate Reductase (EC 1.5.1.3), encoded by 863638.3.2962_16.peg or 863638.3.3040_12.peg. Rhea 15012; KEGG R00939; MetaNetX MNXR97401.
- ATP + L-glutamate + 5,6,7,8-Tetrahydrofolate → ADP + proton + hydrogenphosphate + Tetrahydrofolyl-[Glu](2) in the cytosol. TetrahydrofolateL-glutamate gamma-ligase (ADP-forming) (EC 6.3.2.17), encoded by 863638.3.2439_11_19.peg. MetaNetX MNXR82872.
- ATP + Formate + 5,6,7,8-Tetrahydrofolate → 10-Formyltetrahydrofolate + ADP + hydrogenphosphate in the cytosol. Formate-Tetrahydrofolate Ligase (EC 6.3.2.17), encoded by CEA_RS16390. MetaNetX MNXR2319.
- 10-Formyltetrahydrofolate + ATP + 4 L-glutamate → 10-formyltetrahydrofolate-[Glu](5) + ADP + 3 Water + proton + hydrogenphosphate in the cytosol. Folylpolyglutamate Synthetase (10Fthf) (EC 6.3.2.17), encoded by CEA_RS12260 and CEA_RS12260. MetaNetX MNXR81305.
- Water + 5,10-Methenyltetrahydrofolate ⇌ 10-Formyltetrahydrofolate + proton in the cytosol. Methenyltetrahydrofolate Cyclohydrolase (EC 3.5.4.9), encoded by CEA_RS16390 or (CEA_RS10675 and CEA_RS10675). Rhea 23703; KEGG R01655; MetaNetX MNXR101748.
- 7,8-dihydroneopterin 3-triphosphate(4-) + 3 Water → Dihydroneopterin + 2 proton + 3 hydrogenphosphate in the cytosol. alkaline phosphatase (Dihydroneopterin) (EC 3.1.3.1), encoded by CEA_RS14980. MetaNetX MNXR603.
- Dihydroneopterin → 2-Amino-4-hydroxy-6-hydroxymethyl-7,8-dihydropteridine + glycolaldehyde in the cytosol. dihydroneopterin aldolase (EC 4.1.2.25), encoded by 863638.3.2963_7.peg. MetaNetX MNXR1567.
- 2-Amino-4-hydroxy-6-hydroxymethyl-7,8-dihydropteridine + 4-Aminobenzoate → Dihydropteroate + Water in the cytosol. dihydropteroate synthase (EC 2.5.1.15), encoded by CEA_RS14985. MetaNetX MNXR1587.
- 2-Amino-4-hydroxy-6-hydroxymethyl-7,8-dihydropteridine + ATP → 2-Amino-4-hydroxy-6-hydroxymethyl-7,8-dihydropteridine diphosphate + AMP + proton in the cytosol. 2-amino-4-hydroxy-6-hydroxymethyldihydropteridine diphosphokinase (EC 2.7.6.3), encoded by 863638.3.2963_7.peg. MetaNetX MNXR55638.
- 2-Amino-4-hydroxy-6-hydroxymethyl-7,8-dihydropteridine diphosphate + 4-Aminobenzoate → Dihydropteroate + Diphosphate in the cytosol. dihydropteroate synthase (EC 2.5.1.15), encoded by 863638.3.2962_16.peg. MetaNetX MNXR69004.
- meso-2,6-Diaminoheptanedioate + Water + Nicotinamide adenine dinucleotide phosphate ⇌ proton + L-2-Amino-6-oxopimelate + Nicotinamide adenine dinucleotide phosphate - reduced + Ammonium in the cytosol. Meso-diaminopimelate D-dehydrogenase (EC 1.4.1.16), encoded by 863638.3.636.peg. MetaNetX MNXR93769.
- 7,8-dihydroneopterin 3-triphosphate(4-) + Water → Dihydroneopterin monophosphate + proton + Diphosphate in the cytosol. Dihydroneopterin triphosphate pyrophosphatase (EC 3.6.1.-), no gene assigned. MetaNetX MNXR1717.
- Dihydroneopterin monophosphate + Water → Dihydroneopterin + hydrogenphosphate in the cytosol. Dihydroneopterin monophosphate dephosphorylase (EC 3.6.1.-), no gene assigned. MetaNetX MNXR1716.
- 5-Formiminotetrahydrofolate + 2 proton ⇌ 5,10-Methenyltetrahydrofolate + Ammonium in the cytosol. Formiminotetrahydrofolate Cyclodeaminase (Ec 4.3.1.4) (EC 3.2.1.18), encoded by CEA_RS11795. MetaNetX MNXR82885.
- 5,10-Methylenetetrahydrofolate + Nicotinamide adenine dinucleotide phosphate ⇌ 5,10-Methenyltetrahydrofolate + Nicotinamide adenine dinucleotide phosphate - reduced in the cytosol. Methylenetetrahydrofolate Dehydrogenase (NADP) (EC 1.5.1.5), encoded by CEA_RS10675 and CEA_RS10675. Rhea 22815; KEGG R01220; MetaNetX MNXR101749.
- 5-formyltetrahydrofolate(2-) + ATP → ADP + 5,10-Methenyltetrahydrofolate + hydrogenphosphate in the cytosol. 5-Formethyltetrahydrofolate Cyclo-Ligase (EC 6.3.3.2), encoded by CEA_RS05710. Rhea 10491; KEGG R02301; MetaNetX MNXR99668.
- 5-Methyltetrahydrofolate + Nicotinamide adenine dinucleotide phosphate ⇌ 2 proton + 5,10-Methylenetetrahydrofolate + Nicotinamide adenine dinucleotide phosphate - reduced in the cytosol. methylenetetrahydrofolate reductase NADPH2 (EC 1.5.1.20), encoded by CEA_RS01670. MetaNetX MNXR3645.
- GTP + Water → Formamidopyrimidine nucleoside triphosphate in the cytosol. GTP 7, 8-8, 9-Dihydrolase (EC 3.5.4.16), encoded by CEA_RS18595. MetaNetX MNXR2834.
- Formamidopyrimidine nucleoside triphosphate + Water → 2,5-Diaminopyrimidine nucleoside triphosphate + Formate + proton in the cytosol. Formamidopyrimidine Nucleoside Triphosphate 7, 8-8, 9-Dihydrolase (EC 3.5.4.16), encoded by CEA_RS18595. MetaNetX MNXR85297.
- 2,5-Diaminopyrimidine nucleoside triphosphate → 2,5-Diamino-6-(5-triphosphoryl-3,4-trihydroxy-2-oxopentyl)- amino-4-oxopyrimidine in the cytosol. GTP 7, 8-8, 9-Dihydrolase (EC 3.5.4.16), encoded by CEA_RS18595. MetaNetX MNXR74388.
- 7,8-dihydroneopterin 3-triphosphate(4-) + Water → 2,5-Diamino-6-(5-triphosphoryl-3,4-trihydroxy-2-oxopentyl)- amino-4-oxopyrimidine in the cytosol. 2-Amino-4-Hydroxy-6- (Erythro-1, 2, 3-Trihydroxypropyl) Dihydropteridine Triphosphate 7, 8-8, 9-Dihydrolase (EC 3.5.4.16), encoded by CEA_RS18595. MetaNetX MNXR74304.

Subsystem: Folate metabolism